# Metabolic pathways - Cercocebus atys (sooty mangabey) (part 9 of 14)
KEGG pathway caty01100
Organism: Cercocebus atys (sooty mangabey) (Eukaryotes > Animals > Mammals > Primates)
Projected from a reference pathway through KEGG orthologs, so not all of it need apply to this organism.

## Further reactions
* IMP <=> GMP. IMP + Ammonia + NADP+ <=> GMP + NADPH + H+ (R01134, EC 1.7.1.7). Catalysed by GMP reductase: GMPR (105572572), GMPR2 (105600236).
* Dimethylallyl diphosphate <=> tRNA containing 6-isopentenyladenosine. Dimethylallyl diphosphate + tRNA adenine <=> Diphosphate + tRNA containing 6-isopentenyladenosine (R01122, EC 2.5.1.75). Catalysed by tRNA dimethylallyltransferase: TRIT1 (105594713).
* 3-Methyl-2-oxobutanoic acid <=> [Dihydrolipoyllysine-residue (2-methylpropanoyl)transferase] S-(2-methylpropanoyl)dihydrolipoyllysine. 3-Methyl-2-oxobutanoic acid + Enzyme N6-(lipoyl)lysine <=> [Dihydrolipoyllysine-residue (2-methylpropanoyl)transferase] S-(2-methylpropanoyl)dihydrolipoyllysine + CO2 (R01701, EC 1.2.4.4). Catalysed by 2-oxoisovalerate dehydrogenase E1 component subunit alpha: BCKDHA; 2-oxoisovalerate dehydrogenase E1 component subunit beta: BCKDHB.
* 2-Oxobutanoate <=> 2-(alpha-Hydroxypropyl)thiamine diphosphate. 2-Oxobutanoate + Thiamin diphosphate <=> 2-(alpha-Hydroxypropyl)thiamine diphosphate + CO2 (R10996, EC 1.2.4.4). Catalysed by 2-oxoisovalerate dehydrogenase E1 component subunit alpha: BCKDHA; 2-oxoisovalerate dehydrogenase E1 component subunit beta: BCKDHB.
* 2-(alpha-Hydroxypropyl)thiamine diphosphate <=> Enzyme N6-(S-propyldihydrolipoyl)lysine. 2-(alpha-Hydroxypropyl)thiamine diphosphate + Enzyme N6-(lipoyl)lysine <=> Enzyme N6-(S-propyldihydrolipoyl)lysine + Thiamin diphosphate (R10997, EC 1.2.4.4). Catalysed by 2-oxoisovalerate dehydrogenase E1 component subunit alpha: BCKDHA; 2-oxoisovalerate dehydrogenase E1 component subunit beta: BCKDHB.
* (S)-3-Methyl-2-oxopentanoic acid <=> [Dihydrolipoyllysine-residue (2-methylpropanoyl)transferase] S-(2-methylbutanoyl)dihydrolipoyllysine. (S)-3-Methyl-2-oxopentanoic acid + Enzyme N6-(lipoyl)lysine <=> [Dihydrolipoyllysine-residue (2-methylpropanoyl)transferase] S-(2-methylbutanoyl)dihydrolipoyllysine + CO2 (R04225, EC 1.2.4.4). Catalysed by 2-oxoisovalerate dehydrogenase E1 component subunit alpha: BCKDHA; 2-oxoisovalerate dehydrogenase E1 component subunit beta: BCKDHB.
* (S)-2-Methylbutanoyl-CoA <=> [Dihydrolipoyllysine-residue (2-methylpropanoyl)transferase] S-(2-methylbutanoyl)dihydrolipoyllysine. (S)-2-Methylbutanoyl-CoA + Enzyme N6-(dihydrolipoyl)lysine <=> CoA + [Dihydrolipoyllysine-residue (2-methylpropanoyl)transferase] S-(2-methylbutanoyl)dihydrolipoyllysine (R03174, EC 2.3.1.168). Catalysed by 2-oxoisovalerate dehydrogenase E2 component (dihydrolipoyl transacylase): DBT.
* D-Fructose <=> D-Fructose 6-phosphate. ATP + D-Fructose <=> ADP + D-Fructose 6-phosphate (R00760, EC 2.7.1.1). Catalysed by hexokinase: HK3, HK2, HKDC1, HK1.
* D-Fructose <=> D-Fructose 1-phosphate. ATP + D-Fructose <=> ADP + D-Fructose 1-phosphate (R00866, EC 2.7.1.3). Catalysed by ketohexokinase: KHK (105578479).
* D-Fructose 1-phosphate <=> Glycerone phosphate. D-Fructose 1-phosphate <=> Glycerone phosphate + D-Glyceraldehyde (R02568, EC 4.1.2.13). Catalysed by fructose-bisphosphate aldolase, class I: 105586213, ALDOC, ALDOB, ALDOA.
* alpha-D-Glucose <=> beta-D-Glucose (R01602, EC 5.1.3.3). Catalysed by aldose 1-epimerase: GALM.
* beta-D-Glucose <=> beta-D-Glucose 6-phosphate. ATP + beta-D-Glucose <=> ADP + beta-D-Glucose 6-phosphate (R01600, EC 2.7.1.1, 2.7.1.2). Catalysed by hexokinase: HK3, HK2, HKDC1, HK1; glucokinase: GCK.
* beta-D-Glucose <=> beta-D-Glucose 6-phosphate. beta-D-Glucose + ADP <=> beta-D-Glucose 6-phosphate + AMP (R09086, EC 2.7.1.147). Catalysed by ADP-dependent glucokinase: ADPGK.
* alpha-D-Glucose <=> Dextrin. Dextrin + H2O <=> D-Glucose + Dextrin (R01791, EC 3.2.1.10, 3.2.1.3). Catalysed by sucrase-isomaltase: SI (105586092); maltase-glucoamylase: MGAM (105589693), MGAM2 (105589694).
* alpha-D-Glucose 6-phosphate <=> alpha-D-Glucose. alpha-D-Glucose 6-phosphate + H2O <=> alpha-D-Glucose + Orthophosphate (R01788, EC 3.1.3.9). Catalysed by glucose-6-phosphatase: G6PC1 (105579695), G6PC2 (105580164), G6PC3 (105584999).
* (Man)1 (Ser/Thr)1 <=> (GlcNAc)1 (Man)1 (Ser/Thr)1. UDP-N-acetyl-D-glucosamine + G13027 <=> UDP + G13026 (R07619, EC 2.4.1.-). Catalysed by beta-1,2-N-acetylglucosaminyltransferase: POMGNT1 (105594574).
* (GlcNAc)1 (Man)1 (Ser/Thr)1 <=> (GlcNAc)2 (Man)1 (Ser/Thr)1. UDP-N-acetyl-D-glucosamine + G13026 <=> UDP + G13028 (R07621, EC 2.4.1.-). Catalysed by mannosyl alpha-1,6-glycoprotein beta-1,6-N-acetyl-glucosaminyltransferase, isozyme B: MGAT5B.
* CTP <=> CMP. CTP + H2O <=> CMP + Diphosphate (R00515, EC 3.6.1.9, 3.6.1.-). Catalysed by ectonucleotide pyrophosphatase/phosphodiesterase family member 1/3: ENPP1, ENPP3; putative bifunctional nucleoside triphosphate pyrophosphatase / methyltransferase: ASMTL (105574817).
* CMP <=> Cytidine. CMP + H2O <=> Cytidine + Orthophosphate (R00511, EC 3.1.3.5, 3.1.3.91). Catalysed by 5'-nucleotidase: NT5C, NT5C1B, NT5C2, NT5DC4, NT5C1A, NT5M; 5'-nucleotidase: NT5E; 7-methylguanosine nucleotidase: NT5C3B (105579650), NT5C3A (105596510).
* Cytidine <=> Uridine. Cytidine + H2O <=> Uridine + Ammonia (R01878, EC 3.5.4.5). Catalysed by cytidine deaminase: CDA (105595042).
* Malonate <=> Malonyl-CoA. ATP + Malonate + CoA <=> AMP + Diphosphate + Malonyl-CoA (R12300, EC 6.2.1.76, 6.2.1.-). Catalysed by malonyl-CoA/methylmalonyl-CoA synthetase: ACSF3.
* CMP <=> Cytidine. ATP + Cytidine <=> ADP + CMP (R00513, EC 2.7.1.48). Catalysed by uridine kinase: UCKL1 (105592295), UCK1 (105594157), UCK2 (105598285).
* CMP <=> Cytidine. UTP + Cytidine <=> UDP + CMP (R00516). Catalysed by uridine kinase: UCKL1, UCK1, UCK2.
* CMP <=> Cytidine. GTP + Cytidine <=> GDP + CMP (R00517, EC 2.7.1.48). Catalysed by uridine kinase: UCKL1, UCK1, UCK2.
* CMP <=> Cytidine. dATP + Cytidine <=> dADP + CMP (R01548). Catalysed by uridine kinase: UCKL1, UCK1, UCK2.
* CMP <=> Cytidine. dGTP + Cytidine <=> dGDP + CMP (R02091). Catalysed by uridine kinase: UCKL1, UCK1, UCK2.
* CMP <=> Cytidine. dCTP + Cytidine <=> dCDP + CMP (R02371). Catalysed by uridine kinase: UCKL1, UCK1, UCK2.
* CMP <=> Cytidine. dUTP + Cytidine <=> dUDP + CMP (R02372). Catalysed by uridine kinase: UCKL1, UCK1, UCK2.
* CTP <=> CDP. CTP + H2O <=> CDP + Orthophosphate (R00569, EC 3.6.1.5). Catalysed by apyrase: ENTPD3, ENTPD8, ENTPD1.
* CDP <=> CMP. ATP + CMP <=> ADP + CDP (R00512, EC 2.7.4.14). Catalysed by UMP-CMP kinase: CMPK1; UMP-CMP kinase 2, mitochondrial: CMPK2.
* CDP <=> CMP. CDP + H2O <=> CMP + Orthophosphate (R00514, EC 3.6.1.5). Catalysed by apyrase: ENTPD3, ENTPD8, ENTPD1.
* UTP <=> UDP. UTP + H2O <=> UDP + Orthophosphate (R00159, EC 3.6.1.5). Catalysed by apyrase: ENTPD3, ENTPD8, ENTPD1.
* dUDP <=> dUMP. ATP + dUMP <=> ADP + dUDP (R02098, EC 2.7.4.9). Catalysed by dTMP kinase: DTYMK.
* dUMP <=> dCMP. dCMP + H2O <=> dUMP + Ammonia (R01663, EC 3.5.4.12). Catalysed by dCMP deaminase: DCTD (105597759).
* L-Lysine + Biotin <=> Biocytin. Biocytin + H2O <=> Biotin + L-Lysine (R01077, EC 3.5.1.12). Catalysed by biotinidase: BTD (105578326).
* D-Proline <=> 1-Pyrroline-2-carboxylate. D-Proline + Oxygen <=> 1-Pyrroline-2-carboxylate + Hydrogen peroxide (R02894, EC 1.4.3.3). Catalysed by D-amino-acid oxidase: DAO.
* Cadaverine <=> 5-Aminopentanal. Cadaverine + H2O + Oxygen <=> 5-Aminopentanal + Ammonia + Hydrogen peroxide (R06740, EC 1.4.3.21). Catalysed by primary-amine oxidase: AOC3 (105579692), AOC2 (105579693).
* (S)-2,3,4,5-Tetrahydropyridine-2-carboxylate <=> L-Pipecolate. L-Pipecolate + Oxygen <=> (S)-2,3,4,5-Tetrahydropyridine-2-carboxylate + Hydrogen peroxide (R02204, EC 1.5.3.7). Catalysed by sarcosine oxidase / L-pipecolate oxidase: PIPOX.
* L-Serine <=> D-Serine (R00589, EC 5.1.1.18). Catalysed by serine racemase: SRR (105584078).
* L-Serine <=> Dehydroalanine. L-Serine <=> Dehydroalanine + H2O (R00590, EC 4.3.1.17). Catalysed by L-serine/L-threonine ammonia-lyase: SDS, SDSL.
* L-Serine <=> L-Cysteine. L-Serine + Hydrogen sulfide <=> L-Cysteine + H2O (R00891, EC 4.2.1.22). Catalysed by cystathionine beta-synthase: CBS.
* L-Serine <=> 5,10-Methylenetetrahydromethanopterin. L-Serine + 5,6,7,8-Tetrahydromethanopterin <=> 5,10-Methylenetetrahydromethanopterin + Glycine + H2O (R09099, EC 2.1.2.1). Catalysed by glycine hydroxymethyltransferase: SHMT2, SHMT1.
* Chitin <=> N-Acetyl-D-glucosamine. Chitin + H2O <=> N-Acetyl-D-glucosamine + Chitin (R01206, EC 3.2.1.14). Catalysed by chitinase: CHIT1 (105575797), 105594381, 105594382.
* N-Acetyl-D-glucosamine <=> N-Acetyl-D-mannosamine (R01207, EC 5.1.3.8). Catalysed by N-acylglucosamine 2-epimerase: RENBP (105598720).
* Chitin <=> Chitobiose. Chitin + H2O <=> Chitobiose + Chitin (R02334, EC 3.2.1.14). Catalysed by chitinase: CHIT1, 105594381, 105594382.
* Chitobiose <=> N-Acetyl-D-glucosamine. Chitobiose + H2O <=> 2 N-Acetyl-D-glucosamine (R00022, EC 3.2.1.52). Catalysed by hexosaminidase: HEXB, HEXA.
* Uroporphyrinogen I <=> Coproporphyrinogen I. Uroporphyrinogen I <=> Coproporphyrinogen I + 4 CO2 (R04972, EC 4.1.1.37). Catalysed by uroporphyrinogen decarboxylase: UROD.
* Heme <=> Biliverdin. Heme + 3 [Reduced NADPH---hemoprotein reductase] + 3 Oxygen <=> Biliverdin + CO + Fe2+ + 3 [Oxidized NADPH---hemoprotein reductase] + 3 H2O (R00311, EC 1.14.14.18). Catalysed by heme oxygenase 1: HMOX1 (105575783); heme oxygenase 2: HMOX2 (105572109).
* Heme <=> Cytochrome c. Cytochrome c <=> Apocytochrome c + Heme (R02480, EC 4.4.1.17). Catalysed by cytochrome c heme-lyase: 105574729.
* Heme <=> Heme O. Heme + H2O + trans,trans-Farnesyl diphosphate <=> Heme O + Diphosphate (R07411, EC 2.5.1.141). Catalysed by heme o synthase: 105581288.
* Heme O <=> Heme A. Heme O + H2O + 2 Acceptor <=> Heme A + 2 Reduced acceptor (R07412, EC 1.17.99.9). Catalysed by heme a synthase: COX15 (105581823).
* L-Proline <=> Hydroxyproline. L-Proline + 2-Oxoglutarate + Oxygen <=> Hydroxyproline + Succinate + CO2 (R01252, EC 1.14.11.2). Catalysed by prolyl 4-hydroxylase: P4HA3 (105578755), P4HA1 (105597316), P4HA2 (105599731).
* Hydroxyproline <=> L-1-Pyrroline-3-hydroxy-5-carboxylate. Hydroxyproline + NAD+ <=> L-1-Pyrroline-3-hydroxy-5-carboxylate + NADH + H+ (R03291, EC 1.5.1.2). Catalysed by pyrroline-5-carboxylate reductase: PYCR2, PYCR3, PYCR1.
* Hydroxyproline <=> L-1-Pyrroline-3-hydroxy-5-carboxylate. Hydroxyproline + NADP+ <=> L-1-Pyrroline-3-hydroxy-5-carboxylate + NADPH + H+ (R03293, EC 1.5.1.2). Catalysed by pyrroline-5-carboxylate reductase: PYCR2, PYCR3, PYCR1.
* Hydroxyproline <=> L-1-Pyrroline-3-hydroxy-5-carboxylate. Hydroxyproline + Quinone <=> L-1-Pyrroline-3-hydroxy-5-carboxylate + Hydroquinone (R03295, EC 1.5.5.3). Catalysed by hydroxyproline dehydrogenase: PRODH2 (105578193).
* alpha-D-Ribose 1-phosphate <=> D-Ribose 5-phosphate (R01057, EC 5.4.2.2, 5.4.2.7). Catalysed by phosphoglucomutase: PGM1; phosphoglucomutase / phosphopentomutase: PGM2.
* UMP <=> UTP. UTP + H2O <=> UMP + Diphosphate (R00662, EC 3.6.1.9, 3.6.1.-). Catalysed by ectonucleotide pyrophosphatase/phosphodiesterase family member 1/3: ENPP1, ENPP3; putative bifunctional nucleoside triphosphate pyrophosphatase / methyltransferase: ASMTL.
* UMP <=> Uridine. UMP + H2O <=> Uridine + Orthophosphate (R00963, EC 3.1.3.5). Catalysed by 5'-nucleotidase: NT5C, NT5C1B, NT5C2, NT5DC4, NT5C1A, NT5M; 5'-nucleotidase: NT5E.
* UMP <=> Uridine. UTP + Uridine <=> UDP + UMP (R00967). Catalysed by uridine kinase: UCKL1, UCK1, UCK2.
* UMP <=> Uridine. GTP + Uridine <=> GDP + UMP (R00968, EC 2.7.1.48). Catalysed by uridine kinase: UCKL1, UCK1, UCK2.
* UMP <=> Uridine. ITP + Uridine <=> IDP + UMP (R00970). Catalysed by uridine kinase: UCKL1, UCK1, UCK2.
* UMP <=> Uridine. dGTP + Uridine <=> dGDP + UMP (R01880). Catalysed by uridine kinase: UCKL1, UCK1, UCK2.
* UMP <=> Uridine. dTTP + Uridine <=> dTDP + UMP (R02097). Catalysed by uridine kinase: UCKL1, UCK1, UCK2.
* UMP <=> Uridine. dCTP + Uridine <=> dCDP + UMP (R02327). Catalysed by uridine kinase: UCKL1, UCK1, UCK2.
* UMP <=> Uridine. dUTP + Uridine <=> dUDP + UMP (R02332). Catalysed by uridine kinase: UCKL1, UCK1, UCK2.
* Riboflavin <=> FMN. FMN + H2O <=> Riboflavin + Orthophosphate (R00548, EC 3.1.3.2). Catalysed by tartrate-resistant acid phosphatase type 5: ACP5 (105601493); low molecular weight phosphotyrosine protein phosphatase: 105573178, ACP1; lysosomal acid phosphatase: ACP2 (105592816).
* FAD <=> FMN. FAD + H2O <=> AMP + FMN (R00160, EC 3.6.1.9). Catalysed by ectonucleotide pyrophosphatase/phosphodiesterase family member 1/3: ENPP1, ENPP3.
* Thiamin diphosphate <=> Thiamin monophosphate. Thiamin diphosphate + H2O <=> Thiamin monophosphate + Orthophosphate (R00615, EC 3.6.1.15). Catalysed by nucleoside-triphosphatase: NTPCR.
* Thiamin diphosphate <=> Thiamin triphosphate. Thiamin triphosphate + H2O <=> Thiamin diphosphate + Orthophosphate (R00618, EC 3.6.1.28). Catalysed by thiamine-triphosphatase: THTPA (105598755).
* Thiamin diphosphate <=> Thiamin triphosphate. Thiamin diphosphate + ADP <=> Thiamin triphosphate + AMP (R11319, EC 2.7.4.3). Catalysed by adenylate kinase: AK1, 105591897, AK8, AK2, AK5, AK4, AK7.
* 1-Phosphatidyl-D-myo-inositol <=> Inositol 1-phosphate. 1-Phosphatidyl-D-myo-inositol + H2O <=> Inositol 1-phosphate + 1,2-Diacyl-sn-glycerol (R03332, EC 3.1.4.11). Catalysed by phosphatidylinositol phospholipase C, gamma-1: PLCG1; phosphatidylinositol phospholipase C, delta: PLCD1, PLCD3, PLCD4; phosphatidylinositol phospholipase C, beta: PLCB2, PLCB3, PLCB4, PLCB1; phosphatidylinositol phospholipase C, gamma-2: PLCG2; phosphatidylinositol phospholipase C, epsilon: PLCE1; phosphatidylinositol phospholipase C, zeta: PLCZ1; phosphatidylinositol phospholipase C, eta: PLCH2, PLCH1.
* Inositol 1-phosphate <=> myo-Inositol. Inositol 1-phosphate + H2O <=> myo-Inositol + Orthophosphate (R01185, EC 3.1.3.25). Catalysed by myo-inositol-1(or 4)-monophosphatase: 105572972, IMPA2.
* myo-Inositol + CDP-diacylglycerol <=> 1-Phosphatidyl-D-myo-inositol. CDP-diacylglycerol + myo-Inositol <=> CMP + 1-Phosphatidyl-D-myo-inositol (R01802, EC 2.7.8.11). Catalysed by CDP-diacylglycerol--inositol 3-phosphatidyltransferase: CDIPT (105599008).
* 1-Phosphatidyl-D-myo-inositol <=> 1-Phosphatidyl-1D-myo-inositol 3-phosphate. ATP + 1-Phosphatidyl-D-myo-inositol <=> ADP + 1-Phosphatidyl-1D-myo-inositol 3-phosphate (R03362, EC 2.7.1.137, 2.7.1.154). Catalysed by phosphatidylinositol 3-kinase: PIK3C3 (105592559); phosphatidylinositol-4-phosphate 3-kinase: PIK3C2B (105576153), PIK3C2G (105585089), PIK3C2A (105598902).
* 1-Phosphatidyl-D-myo-inositol <=> 1-Phosphatidyl-1D-myo-inositol 3-phosphate. 1-Phosphatidyl-1D-myo-inositol 3-phosphate + H2O <=> 1-Phosphatidyl-D-myo-inositol + Orthophosphate (R03363, EC 3.1.3.64, 3.1.3.67). Catalysed by myotubularin: MTM1 (105595490); phosphatidylinositol-3,4,5-trisphosphate 3-phosphatase and dual-specificity protein phosphatase PTEN: PTEN (105587171).
* 1-Phosphatidyl-D-myo-inositol <=> 1-Phosphatidyl-1D-myo-inositol 4-phosphate. 1-Phosphatidyl-1D-myo-inositol 4-phosphate + H2O <=> 1-Phosphatidyl-D-myo-inositol + Orthophosphate (R11680, EC 3.1.3.-). Catalysed by phosphatidylinositol 4-phosphatase: SACM1L (105573589); phosphatidylinositol 4-phosphatase: INPP5F (105577978).
* 1-Phosphatidyl-1D-myo-inositol 4-phosphate <=> 1-Phosphatidyl-D-myo-inositol 4,5-bisphosphate. 1-Phosphatidyl-D-myo-inositol 4,5-bisphosphate + H2O <=> 1-Phosphatidyl-1D-myo-inositol 4-phosphate + Orthophosphate (R04404, EC 3.1.3.36). Catalysed by inositol polyphosphate 5-phosphatase INPP5B/F: OCRL (105586279), INPP5B (105594735); inositol polyphosphate 5-phosphatase INPP5E: INPP5E (105580571); synaptojanin: SYNJ1 (105575368), SYNJ2 (105588887).
* 1-Phosphatidyl-1D-myo-inositol 4-phosphate <=> 1-Phosphatidyl-1D-myo-inositol 3,4-bisphosphate. ATP + 1-Phosphatidyl-1D-myo-inositol 4-phosphate <=> ADP + 1-Phosphatidyl-1D-myo-inositol 3,4-bisphosphate (R05795, EC 2.7.1.154). Catalysed by phosphatidylinositol-4-phosphate 3-kinase: PIK3C2B, PIK3C2G, PIK3C2A.
* 1-Phosphatidyl-1D-myo-inositol 3,4-bisphosphate <=> 1-Phosphatidyl-1D-myo-inositol 3-phosphate. 1-Phosphatidyl-1D-myo-inositol 3,4-bisphosphate + H2O <=> 1-Phosphatidyl-1D-myo-inositol 3-phosphate + Orthophosphate (R07299, EC 3.1.3.66). Catalysed by inositol polyphosphate-4-phosphatase: INPP4B, INPP4A.
* (GlcN)1 (Ino-P)1 <=> 6-(alpha-D-glucosaminyl)-1D-myo-inositol. G00144 + H2O <=> 6-(alpha-D-glucosaminyl)-1D-myo-inositol + Phosphatidate (R06623, EC 3.1.4.50). Catalysed by glycosylphosphatidylinositol phospholipase D: GPLD1 (105572618).
* (GlcN)1 (Ino(acyl)-P)1 (Man)3 (EtN)1 (P)1 <=> (GlcN)1 (Ino(acyl)-P)1 (Man)4 (EtN)1 (P)1. Dolichyl phosphate D-mannose + G00149 <=> Dolichyl phosphate + G00140 (R07129, EC 2.4.1.-). Catalysed by GPI mannosyltransferase 4: PIGZ (105575142).
* (GlcN)1 (Ino(acyl)-P)1 (Man)4 (EtN)1 (P)1 <=> (GlcN)1 (Ino(acyl)-P)1 (Man)4 (EtN)2 (P)2. Phosphatidylethanolamine + G00140 <=> 1,2-Diacyl-sn-glycerol + G00141 (R05923, EC 2.7.-.-). Catalysed by GPI ethanolamine phosphate transferase 2/3 subunit F: PIGF; GPI ethanolamine phosphate transferase 3 subunit O: PIGO.
* (GlcN)1 (Ino(acyl)-P)1 (Man)4 (EtN)2 (P)2 <=> (GlcN)1 (Ino(acyl)-P)1 (Man)4 (EtN)3 (P)3. Phosphatidylethanolamine + G00141 <=> 1,2-Diacyl-sn-glycerol + G00151 (R05924, EC 2.7.-.-). Catalysed by GPI ethanolamine phosphate transferase 2/3 subunit F: PIGF; ethanolamine phosphate transferase 2 subunit G: PIGG.
* Menaquinone <=> Menaquinol. Menaquinone + H+ + NADH <=> Menaquinol + NAD+ (R02964, EC 1.6.5.2). Catalysed by NAD(P)H dehydrogenase (quinone): NQO1 (105580541).
* 2-Polyprenyl-6-methoxyphenol <=> 2-Polyprenyl-6-methoxy-1,4-benzoquinone. 2-Polyprenyl-6-methoxyphenol + Oxygen <=> 2-Polyprenyl-6-methoxy-1,4-benzoquinone + H2O (R08773, EC 1.14.13.-). Catalysed by 4-hydroxy-3-polyprenylbenzoate 5-hydroxylase / 2-methoxy-6-polyprenylphenol 4-hydroxylase: COQ6.
* 2-Polyprenyl-6-methoxy-1,4-benzoquinone <=> 2-Polyprenyl-3-methyl-6-methoxy-1,4-benzoquinone. 2-Polyprenyl-6-methoxy-1,4-benzoquinone + S-Adenosyl-L-methionine <=> 2-Polyprenyl-3-methyl-6-methoxy-1,4-benzoquinone + S-Adenosyl-L-homocysteine (R08774). Catalysed by 2-methoxy-6-polyprenyl-1,4-benzoquinol methylase: COQ5.
* 2-Polyprenyl-3-methyl-6-methoxy-1,4-benzoquinone <=> 2-Polyprenyl-3-methyl-5-hydroxy-6-methoxy-1,4-benzoquinone. 2-Polyprenyl-3-methyl-6-methoxy-1,4-benzoquinone + Reduced acceptor + Oxygen <=> 2-Polyprenyl-3-methyl-5-hydroxy-6-methoxy-1,4-benzoquinone + Acceptor + H2O (R08775, EC 1.14.13.-). Catalysed by 3-demethoxyubiquinol 3-hydroxylase: COQ7.
* L-Homocysteine <=> L-Methionine. S-Methyl-L-methionine + L-Homocysteine <=> 2 L-Methionine (R11063, EC 2.1.1.10). Catalysed by homocysteine S-methyltransferase: BHMT2 (105599166).
* UDP-glucose <=> D-Glucose 1-phosphate. UDP-glucose + H2O <=> UMP + D-Glucose 1-phosphate (R00287, EC 3.6.1.9). Catalysed by ectonucleotide pyrophosphatase/phosphodiesterase family member 1/3: ENPP1, ENPP3.
* Sucrose <=> D-Glucose + D-Fructose. Sucrose + H2O <=> D-Fructose + D-Glucose (R00801, EC 3.2.1.10, 3.2.1.20, 3.2.1.48). Catalysed by sucrase-isomaltase: SI; maltase-glucoamylase: MGAM, MGAM2; lysosomal alpha-glucosidase: GAA (105588635); neutral alpha-glucosidase C: GANC (105574218).
* D-Glucose 1-phosphate <=> alpha-D-Glucose 1,6-bisphosphate. 3-Phospho-D-glyceroyl phosphate + D-Glucose 1-phosphate <=> 3-Phospho-D-glycerate + alpha-D-Glucose 1,6-bisphosphate (R01660, EC 2.7.1.106). Catalysed by glucose-1,6-bisphosphate synthase: PGM2L1 (105578750).
* alpha,alpha-Trehalose <=> D-Glucose. alpha,alpha-Trehalose + H2O <=> 2 D-Glucose (R00010, EC 3.2.1.28). Catalysed by alpha,alpha-trehalase: TREH (105582484).
* Cellobiose <=> D-Glucose. Cellobiose + H2O <=> 2 D-Glucose (R00306, EC 3.2.1.21). Catalysed by beta-glucosidase: 105579000.
* Cellodextrin <=> Cellobiose. Cellodextrin + (n-2) H2O <=> (n-2) D-Glucose + Cellobiose (R02887, EC 3.2.1.21). Catalysed by beta-glucosidase: 105579000.
* beta-D-Glucoside <=> D-Glucose. beta-D-Glucoside + H2O <=> D-Glucose + ROH (R03527, EC 3.2.1.21). Catalysed by beta-glucosidase: 105579000.
* UDP-glucuronate <=> D-Glucuronate. UDP-glucuronate + H2O <=> UDP + D-Glucuronate (R08615, EC 2.4.1.17). Catalysed by glucuronosyltransferase: 105578500, 105578518, UGT2B15, 105596104, 105596105, 105596174, UGT2B4, 105596177, UGT2A3, UGT2A1.
* D-Glucuronolactone <=> D-Glucarate. D-Glucuronolactone + NAD+ + 2 H2O <=> D-Glucarate + NADH + H+ (R02957, EC 1.2.1.3). Catalysed by aldehyde dehydrogenase (NAD+): ALDH2, ALDH1B1, ALDH3A2, ALDH16A1; aldehyde dehydrogenase family 9 member A1: ALDH9A1; aldehyde dehydrogenase family 7 member A1: ALDH7A1.
* L-Arabitol <=> L-Arabinose. L-Arabitol + NAD+ <=> L-Arabinose + NADH + H+ (R01758, EC 1.1.1.21). Catalysed by aldehyde reductase: 105571953, AKR1B1 (105571956), 105589604, 105589605, 105589607, 105589609.
* L-Arabitol <=> L-Arabinose. L-Arabitol + NADP+ <=> L-Arabinose + NADPH + H+ (R01759, EC 1.1.1.21). Catalysed by aldehyde reductase: 105571953, AKR1B1, 105589604, 105589605, 105589607, 105589609.
* (GlcNAc)3 (Man)3 (Asn)1 <=> (GlcNAc)3 (LFuc)1 (Man)3 (Asn)1. GDP-L-fucose + G00014 <=> GDP + G10770 (R09319, EC 2.4.1.68). Catalysed by glycoprotein 6-alpha-L-fucosyltransferase: FUT8.
* (Gal)1 (GlcNAc)3 (LFuc)1 (Man)3 (Asn)1 <=> (Gal)1 (GlcNAc)2 (LFuc)1 (Man)3 (Asn)1. G13057 + H2O <=> N-Acetyl-D-glucosamine + G13058 (R09323, EC 3.2.1.52). Catalysed by hexosaminidase: HEXD (105588556).
* Indole-3-acetaldehyde <=> Indole-3-acetate. Indole-3-acetaldehyde + NAD+ + H2O <=> Indole-3-acetate + NADH + H+ (R02678, EC 1.2.1.3). Catalysed by aldehyde dehydrogenase (NAD+): ALDH2, ALDH1B1, ALDH3A2, ALDH16A1; aldehyde dehydrogenase family 9 member A1: ALDH9A1; aldehyde dehydrogenase family 7 member A1: ALDH7A1.
* L-Tryptophan <=> Indolepyruvate. L-Tryptophan + H2O + Oxygen <=> Indolepyruvate + Ammonia + Hydrogen peroxide (R00677, EC 1.4.3.2). Catalysed by L-amino-acid oxidase: IL4I1.
* 3,4-Dihydroxyphenylacetaldehyde <=> 3,4-Dihydroxyphenylacetate. 3,4-Dihydroxyphenylacetaldehyde + NAD+ + H2O <=> 3,4-Dihydroxyphenylacetate + NADH + H+ (R03300, EC 1.2.1.5). Catalysed by aldehyde dehydrogenase (NAD(P)+): 105577335, ALDH3B2, ALDH3A1.
* 3,4-Dihydroxyphenylacetaldehyde <=> 3,4-Dihydroxyphenylacetate. 3,4-Dihydroxyphenylacetaldehyde + NADP+ + H2O <=> 3,4-Dihydroxyphenylacetate + NADPH + H+ (R03302, EC 1.2.1.5). Catalysed by aldehyde dehydrogenase (NAD(P)+): 105577335, ALDH3B2, ALDH3A1.
* L-Formylkynurenine <=> Formylanthranilate. L-Formylkynurenine + H2O <=> Formylanthranilate + L-Alanine (R03936, EC 3.7.1.3). Catalysed by kynureninase: KYNU.
* Formylanthranilate <=> Anthranilate. Formylanthranilate + H2O <=> Formate + Anthranilate (R00988, EC 3.5.1.9). Catalysed by arylformamidase: AFMID.
* Anthranilate <=> L-Kynurenine. L-Kynurenine + H2O <=> Anthranilate + L-Alanine (R00987, EC 3.7.1.3). Catalysed by kynureninase: KYNU.
* L-Kynurenine <=> 4-(2-Aminophenyl)-2,4-dioxobutanoate. L-Kynurenine + 2-Oxoglutarate <=> 4-(2-Aminophenyl)-2,4-dioxobutanoate + L-Glutamate (R01956, EC 2.6.1.7). Catalysed by kynurenine---oxoglutarate transaminase / cysteine-S-conjugate beta-lyase / glutamine---phenylpyruvate transaminase: KYAT1, KYAT3; kynurenine/2-aminoadipate aminotransferase: AADAT.
* 3-Hydroxyanthranilate <=> Cinnavalininate. 2 3-Hydroxyanthranilate + 4 Oxygen <=> Cinnavalininate + 2 Superoxide + 2 Hydrogen peroxide + 2 H+ (R02670, EC 1.11.1.6). Catalysed by catalase: CAT.
* Nicotinate D-ribonucleotide <=> Nicotinate. Nicotinate D-ribonucleotide + Diphosphate + ADP + Orthophosphate <=> Nicotinate + 5-Phospho-alpha-D-ribose 1-diphosphate + ATP + H2O + H+ (R01724, EC 6.3.4.21). Catalysed by nicotinate phosphoribosyltransferase: NAPRT (105581208).
* Nicotinamide <=> 1-Methylnicotinamide. S-Adenosyl-L-methionine + Nicotinamide + H+ <=> S-Adenosyl-L-homocysteine + 1-Methylnicotinamide (R01269, EC 2.1.1.1). Catalysed by nicotinamide N-methyltransferase: NNMT (105588660).
* 1-Methylnicotinamide <=> N1-Methyl-4-pyridone-5-carboxamide. 1-Methylnicotinamide + Oxygen + H2O <=> N1-Methyl-4-pyridone-5-carboxamide + Hydrogen peroxide + H+ (R04085, EC 1.2.3.1). Catalysed by aldehyde oxidase: 105580017, 105580021, 105580200.
* 1-Methylnicotinamide <=> N1-Methyl-2-pyridone-5-carboxamide. 1-Methylnicotinamide + Oxygen + H2O <=> N1-Methyl-2-pyridone-5-carboxamide + Hydrogen peroxide + H+ (R08408, EC 1.2.3.1). Catalysed by aldehyde oxidase: 105580017, 105580021, 105580200.
* Nicotinate D-ribonucleotide <=> Deamino-NAD+. Deamino-NAD+ + H2O <=> AMP + Nicotinate D-ribonucleotide (R03004, EC 3.6.1.22, 3.6.1.9). Catalysed by ectonucleotide pyrophosphatase/phosphodiesterase family member 1/3: ENPP1, ENPP3; NAD+ diphosphatase: NUDT12 (105576662), NUDT13 (105597322).
* Nicotinate D-ribonucleotide <=> Nicotinate D-ribonucleoside. Nicotinate D-ribonucleotide + H2O <=> Nicotinate D-ribonucleoside + Orthophosphate (R03346, EC 3.1.3.5). Catalysed by 5'-nucleotidase: NT5C, NT5C1B, NT5C2, NT5DC4, NT5C1A, NT5M; 5'-nucleotidase: NT5E.
* Nicotinate D-ribonucleoside <=> Nicotinate. Nicotinate D-ribonucleoside + Orthophosphate <=> Nicotinate + alpha-D-Ribose 1-phosphate + H+ (R02295, EC 2.4.2.1). Catalysed by purine-nucleoside phosphorylase: PNP.
* Nicotinate D-ribonucleotide <=> Nicotinate D-ribonucleoside. Nicotinate D-ribonucleotide + ADP <=> Nicotinate D-ribonucleoside + ATP (R03347, EC 2.7.1.173). Catalysed by nicotinamide/nicotinate riboside kinase: NMRK1 (105584196), NMRK2 (105591794).
* NAD+ <=> Nicotinamide. NAD+ + H2O <=> Nicotinamide + ADP-ribose (R00102, EC 3.2.2.6). Catalysed by ADP-ribosyl cyclase 1: CD38 (105579036); ADP-ribosyl cyclase 2: BST1 (105579041); NAD(+) hydrolase SARM1: SARM1 (105591518).
* NAD+ <=> NADP+. ATP + NAD+ <=> ADP + NADP+ (R00104, EC 2.7.1.23). Catalysed by NAD+ kinase: NADK2 (105583429), NADK (105594432).
* NAD+ <=> Nicotinamide. NAD+ + Histone N6-acetyl-L-lysine + H2O <=> Nicotinamide + Histone-L-lysine + O-Acetyl-ADP-ribose + H+ (R10633, EC 2.3.1.286). Catalysed by NAD-dependent protein deacetylase sirtuin 1: SIRT1 (105597228); NAD-dependent protein deacetylase sirtuin 2: SIRT2 (105594379); NAD-dependent protein deacetylase sirtuin 3: SIRT3 (105577180); NAD-dependent protein deacetylase/lipoamidase sirtuin 4: SIRT4 (105590934); NAD-dependent protein deacetylase sirtuin 5: SIRT5 (105572554); NAD-dependent protein deacetylase sirtuin 6: SIRT6 (105591801); NAD-dependent protein deacetylase sirtuin 7: SIRT7 (105588585).
* NAD+ <=> Nicotinamide. NAD+ + Protein N6-acetyl-L-lysine + H2O <=> Nicotinamide + Protein lysine + O-Acetyl-ADP-ribose + H+ (R10634, EC 2.3.1.286). Catalysed by NAD-dependent protein deacetylase sirtuin 1: SIRT1; NAD-dependent protein deacetylase sirtuin 2: SIRT2; NAD-dependent protein deacetylase sirtuin 3: SIRT3; NAD-dependent protein deacetylase/lipoamidase sirtuin 4: SIRT4; NAD-dependent protein deacetylase sirtuin 5: SIRT5; NAD-dependent protein deacetylase sirtuin 6: SIRT6; NAD-dependent protein deacetylase sirtuin 7: SIRT7.
* NAD+ <=> NADP+. NADPH + NAD+ + H+ <=> NADP+ + NADH + H+ (R13176, EC 7.1.1.1). Catalysed by proton-translocating NAD(P)+ transhydrogenase: NNT (105583507).
* dGDP <=> dGTP. dGTP + Pyruvate <=> dGDP + Phosphoenolpyruvate (R01858, EC 2.7.1.40). Catalysed by pyruvate kinase: PKM; pyruvate kinase isozymes R/L: PKLR.
* dGDP <=> dGMP. ATP + dGMP <=> ADP + dGDP (R02090, EC 2.7.4.8). Catalysed by guanylate kinase: GUK1.
* dCDP <=> dCMP. ATP + dCMP <=> ADP + dCDP (R01665, EC 2.7.4.14). Catalysed by UMP-CMP kinase: CMPK1; UMP-CMP kinase 2, mitochondrial: CMPK2.
* Links Enzyme N6-(lipoyl)lysine + 4-Methyl-2-oxopentanoate and [Dihydrolipoyllysine-residue (2-methylpropanoyl)transferase] S-(3-methylbutanoyl)dihydrolipoyllysine. 4-Methyl-2-oxopentanoate + Enzyme N6-(lipoyl)lysine <=> [Dihydrolipoyllysine-residue (2-methylpropanoyl)transferase] S-(3-methylbutanoyl)dihydrolipoyllysine + CO2 (R01702, EC 1.2.4.4). Catalysed by 2-oxoisovalerate dehydrogenase E1 component subunit alpha: BCKDHA; 2-oxoisovalerate dehydrogenase E1 component subunit beta: BCKDHB.
* L-Arginine <=> N(omega)-Hydroxyarginine. L-Arginine + Oxygen + NADPH + H+ <=> N(omega)-Hydroxyarginine + NADP+ + H2O (R00558, EC 1.14.13.39). Catalysed by nitric-oxide synthase, brain: NOS1 (105592744); nitric-oxide synthase, inducible: NOS2 (105591502); nitric-oxide synthase, endothelial: NOS3 (105584734).
* N(omega)-Hydroxyarginine <=> Nitric oxide. NADPH + 2 N(omega)-Hydroxyarginine + 2 Oxygen + H+ <=> NADP+ + 2 Nitric oxide + 2 L-Citrulline + 2 H2O (R00111, EC 1.14.13.39). Catalysed by nitric-oxide synthase, brain: NOS1; nitric-oxide synthase, inducible: NOS2; nitric-oxide synthase, endothelial: NOS3.
* 4-Guanidinobutanoate <=> 4-Aminobutanoate. L-Arginine + 4-Aminobutanoate <=> L-Ornithine + 4-Guanidinobutanoate (R01989, EC 2.1.4.1). Catalysed by glycine amidinotransferase: GATM.
* 4-Aminobutanoate <=> Homocarnosine. ATP + L-Histidine + 4-Aminobutanoate <=> ADP + Orthophosphate + Homocarnosine (R01991, EC 6.3.2.11). Catalysed by carnosine synthase: CARNS1.
* 4-Aminobutanoate <=> Homocarnosine. Homocarnosine + H2O <=> 4-Aminobutanoate + L-Histidine (R01992, EC 3.4.13.18, 3.4.13.20). Catalysed by beta-Ala-His dipeptidase: CNDP1; cytosolic nonspecific dipeptidase: CNDP2.
* 4-Guanidinobutanoate <=> 4-Aminobutanoate. 4-Guanidinobutanoate + H2O <=> 4-Aminobutanoate + Urea (R01990, EC 3.5.3.7). Catalysed by taurocyamine/4-guanidinobutanoate/3-guanidinopropanoate hydrolase: AGMAT (105599421).
* D-Arginine <=> 5-Guanidino-2-oxopentanoate. D-Arginine + H2O + Oxygen <=> 5-Guanidino-2-oxopentanoate + Ammonia + Hydrogen peroxide (R02923, EC 1.4.3.3). Catalysed by D-amino-acid oxidase: DAO.
